Organism: Homo sapiens
Category: Metabolic

## Summary
A triglyceride (TG, triacylglycerol, TAG, or triacylglyceride) is an ester derived from glycerol and three fatty acids. Triglycerides are the main constituents of body fat in humans and other animals, as well as vegetable fat. They are also present in the blood to enable the bidirectional transference of adipose fat and blood glucose from the liver, and are a major component of human skin oils. (Wikipedia) De novo biosynthesis of triglycerides is also known as the phosphatidic acid pathway, and it is mainly associated with the liver and adipose tissue. All membrane-localized enzymes are coloured dark green in the image. First, dihydroxyacetone phosphate (or glycerone phosphate) from glycolysis is used by the cytosolic enzyme glycerol-3-phosphate dehydrogenase [NAD(+)] to synthesize sn-glycerol 3-phosphate. Second, the mitochondrial outer membrane enzyme glycerol-3-phosphate acyltransferase esterifies an acyl-group to the sn-1 position of sn-glycerol 3-phosphate to form 1-acyl-sn-glycerol 3-phosphate (lysophosphatidic acid or LPA). The next three steps are localized to the endoplasmic reticulum membrane. The enzyme 1-acyl-sn-glycerol-3-phosphate acyltransferase converts LPA into phosphatidic acid (1,2-diacyl-sn-glycerol 3-phosphate) by esterifying an acyl-group to the sn-2 position of the glycerol backbone. Next, magnesium-dependent phosphatidate phosphatase catalyzes the conversion of phosphatidic acid into diacylglycerol. Last, the enzyme diacylglycerol O-acyltransferase synthesizes triacylglycerol from diacylglycerol and a fatty acyl-CoA.

## Steps
1. NADH + Dihydroxyacetone phosphate + Hydrogen Ion => NAD + Glycerol 3-phosphate; catalysed by Glycerol-3-phosphate dehydrogenase [NAD(+)], cytoplasmic (GPD1)
2. Eicosanoyl-CoA + Glycerol 3-phosphate => Coenzyme A + LPA(20:0/0:0); catalysed by Glycerol-3-phosphate acyltransferase 1, mitochondrial (GPAM)
3. LPA(20:0/0:0) + Dihomo-gamma-Linolenoyl-CoA => Coenzyme A + PA(20:0/20:3(8Z,11Z,14Z)); catalysed by 1-acyl-sn-glycerol-3-phosphate acyltransferase alpha (AGPAT1)
4. Water + PA(20:0/20:3(8Z,11Z,14Z)) => DG(20:0/20:3(8Z,11Z,14Z)/0:0) + Phosphate; catalysed by Phosphatidate phosphatase LPIN1 (LPIN1)
5. Nervonoyl-CoA + DG(20:0/20:3(8Z,11Z,14Z)/0:0) => TG(20:0/20:3(8Z,11Z,14Z)/24:1(15Z)) + Coenzyme A; catalysed by Diacylglycerol O-acyltransferase 1 (DGAT1)

## Linked pathways
Glycolysis via Dihydroxyacetone phosphate

## Proteins
Glycerol-3-phosphate acyltransferase 1, mitochondrial (GPAM, Q9HCL2); Glycerol-3-phosphate dehydrogenase [NAD(+)], cytoplasmic (GPD1, P21695); 1-acyl-sn-glycerol-3-phosphate acyltransferase alpha (AGPAT1, Q99943); Diacylglycerol O-acyltransferase 1 (DGAT1, O75907); Phosphatidate phosphatase LPIN1 (LPIN1, Q14693)

## Metabolites
Coenzyme A; DG(20:0/20:3(8Z,11Z,14Z)/0:0); Dihomo-gamma-Linolenoyl-CoA; Dihydroxyacetone phosphate; Eicosanoyl-CoA; Glycerol 3-phosphate; Hydrogen Ion; LPA(20:0/0:0); NAD; NADH; Nervonoyl-CoA; PA(20:0/20:3(8Z,11Z,14Z)); Phosphate; TG(20:0/20:3(8Z,11Z,14Z)/24:1(15Z)); Water

## References
PMID 18238778, PMID 21873652, PMID 16214399, PMID 8944226, PMID 24549054, PMID 7772607, PMID 14702039, PMID 17974005

Pathway: De Novo Triacylglycerol Biosynthesis TG(20:0/20:3(8Z,11Z,14Z)/24:1(15Z)) (SMP0033849, PW034751)